Aliivibrio_sp_A21_bc65_testmultiplegenomes (TheMEMOLab/SalmonMicrobialGenomeAtlas_SMGA): genome-scale metabolic model of an organism or community that the file does not name
File Aliivibrio_sp_A21_bc65_testmultiplegenomes.mat in the GitHub repository TheMEMOLab/SalmonMicrobialGenomeAtlas_SMGA.

The model has 1338 reactions, 1175 metabolites and 946 genes. Metabolites by compartment: cytosol 1060, extracellular space 115.
The model file names no subsystems; reactions are grouped by the subsystem or pathway that their identifiers have in BiGG, VMH, KEGG or MetaCyc, so a group may be only a fragment of its pathway.

Subsystems (reactions, genes):
- Reactions with no subsystem: 312, 250
- Transport: 139, 194
- Exchange/demand reaction: 111, 0
- Purine metabolism: 76, 64
- Pyrimidine metabolism: 64, 36
- Fatty acid biosynthesis: 35, 23
- Glycine, serine and threonine metabolism: 28, 33
- Arginine and proline metabolism: 26, 26
- Porphyrin and chlorophyll metabolism: 23, 15
- Alanine, aspartate and glutamate metabolism: 20, 27
- Phenylalanine, tyrosine and tryptophan biosynthesis: 20, 18
- Lipopolysaccharide biosynthesis: 20, 23
- Glycolysis / Gluconeogenesis: 19, 25
- Cysteine and methionine metabolism: 17, 15
- Ubiquinone and other terpenoid-quinone biosynthesis: 17, 18
- Pentose phosphate pathway: 17, 19
- Histidine metabolism: 15, 14
- Nicotinate and nicotinamide metabolism: 14, 19
- Folate biosynthesis: 14, 15
- Fatty acid elongation: 14, 6
- Amino sugar and nucleotide sugar metabolism: 13, 16
- Pantothenate and CoA biosynthesis: 12, 9
- Vitamin B6 metabolism: 12, 9
- Lysine biosynthesis: 12, 8
- Terpenoid backbone biosynthesis: 12, 10
- Pyruvate metabolism: 11, 11
- Citrate cycle (TCA cycle): 11, 9
- Valine, leucine and isoleucine biosynthesis: 11, 11
- Thiamine metabolism: 10, 9
- Glyoxylate and dicarboxylate metabolism: 9, 12
- Riboflavin metabolism: 9, 7
- Fatty Acid Degradation: 9, 6
- One carbon pool by folate: 9, 7
- Lysine degradation: 8, 8
- biotin biosynthesis I: 8, 11
- Exchange and demand reactions: 7, 0
- Nitrogen metabolism: 7, 10
- Galactose metabolism: 7, 11
- Methane metabolism: 7, 9
- Biotin metabolism: 7, 6
- Peptidoglycan biosynthesis: 7, 6
- Starch and sucrose metabolism: 6, 4
- Fructose and mannose metabolism: 6, 6
- Propanoate metabolism: 6, 7
- molybdenum cofactor biosynthesis: 6, 7
- Glutathione metabolism: 5, 9
- Phenylalanine metabolism: 5, 10
- superpathway of chorismate metabolism: 5, 4
- Glycerophospholipid metabolism: 5, 5
- Streptomycin biosynthesis: 5, 5
- Valine, leucine and isoleucine degradation: 4, 5
- D-Glutamine and D-glutamate metabolism: 3, 4
- Glycerolipid metabolism: 3, 4
- Sulfur metabolism: 3, 6
- Carbon fixation in photosynthetic organisms: 3, 4
- Taurine and hypotaurine metabolism: 2, 3
- Pentose and glucuronate interconversions: 2, 3
- D-Alanine metabolism: 2, 3
- Carbon fixation pathways in prokaryotes: 2, 5
- Phosphonate and phosphinate metabolism: 2, 2
- beta-Alanine metabolism: 2, 2
- Inositol phosphate metabolism: 2, 1
- adenosylcobalamin biosynthesis II (aerobic): 2, 1
- long-chain fatty acid activation: 2, 4
- Lipoic acid metabolism: 2, 1
- glycerol-3-phosphate to cytochrome bo oxidase electron transfer: 2, 4
- Lipid A-core biosynthesis (E. coli K-12): 2, 2
- aerobic respiration I (cytochrome c): 2, 12
- thiazole biosynthesis II (aerobic bacteria): 2, 2
- bis(guanylyl molybdenum cofactor) biosynthesis: 2, 1
- (aminomethyl)phosphonate degradation: 1, 1
- iron reduction and absorption: 1, 0
- pyruvate fermentation to acetate and lactate I: 1, 4
- superoxide radicals degradation: 1, 2
- pentose phosphate pathway (oxidative branch) I: 1, 1
- glycerol degradation V: 1, 1
- Butanoate metabolism: 1, 4
- superpathway of (Kdo)2-lipid A biosynthesis: 1, 1
- sedoheptulose bisphosphate bypass: 1, 1
- L-lysine biosynthesis I: 1, 1
- Aminobenzoate degradation: 1, 2
- Biosynthesis of siderophore group nonribosomal peptides: 1, 1
- Cyanoamino acid metabolism: 1, 1
- Tryptophan metabolism: 1, 0
- Tyrosine metabolism: 1, 1
- rubber biosynthesis: 1, 1
- superpathway of purine nucleotides de novo biosynthesis II: 1, 1
- formaldehyde oxidation II (glutathione-dependent): 1, 2
- ophiobolin F biosynthesis: 1, 1
- glycerol degradation I: 1, 1
- S-adenosyl-L-methionine cycle I: 1, 1
- 9-decynoate biosynthesis: 1, 5
- ATP biosynthesis: 1, 9
- superpathway of histidine, purine, and pyrimidine biosynthesis: 1, 1
- sporopollenin precursors biosynthesis: 1, 1
- Biosynthesis of unsaturated fatty acids: 1, 1
- superpathway of methylglyoxal degradation: 1, 1
- spermine and spermidine degradation I: 1, 1
- bis(tungstenpterin) cofactor biosynthesis: 1, 3
- superpathway of phospholipid biosynthesis I (bacteria): 1, 1
- heterolactic fermentation: 1, 1
- S-methyl-5'-thioadenosine degradation III: 1, 2
- base-degraded thiamine salvage: 1, 1
- thiamine diphosphate biosynthesis I (E. coli): 1, 2
- lipoate biosynthesis and incorporation III (Bacillus): 1, 1
- L-lysine degradation VII: 1, 0
- guanylyl molybdenum cofactor biosynthesis: 1, 1
- glycogen degradation I: 1, 1
- biotin biosynthesis II: 1, 1
- pyoverdine I biosynthesis: 1, 1
- thiazole biosynthesis I (facultative anaerobic bacteria): 1, 1
- methylerythritol phosphate pathway I: 1, 1
- methanogenesis from H2 and CO2: 1, 2
- prenylated FMNH2 biosynthesis: 1, 1

Biomass reaction GramNegativeBiomass auto biomass: 40.1102 ATP + 35.5403 H2O + 0.00280616 Thiamine diphosphate + 0.00280616 Riboflavin + 0.00280616 Nicotinamide adenine dinucleotide + 0.00280616 Fe2+ + 0.00280616 Iron (Fe3+) + 0.00280616 Nicotinamide adenine dinucleotide phosphate + 0.219088 L-Glutamate + 0.219088 L-Glutamine + 0.00280616 Reduced glutathione + 0.00280616 Coenzyme A + 0.0908319 UTP + 0.00280616 FMN + 0.00280616 Flavin adenine dinucleotide oxidized + 0.00280616 Pyridoxal 5'-phosphate + 0.127801 L-Methionine + 0.00280616 S-Adenosyl-L-methionine + 0.179456 L-Serine + 0.427934 L-Alanine + 0.00280616 Protoheme + 0.135407 GTP + 0.200831 L-Aspartate + 0.50987 Glycine + 0.00280616 UDP-N-acetyl-D-glucosamine + 0.285438 L-Lysine + 0.200831 L-Asparagine + 0.0841036 CTP + 0.00280616 Sulfate + 0.246697 L-Arginine + 0.0472019 L-Tryptophan + 0.154519 L-Phenylalanine + 0.120677 L-Tyrosine + 0.211073 L-Threonine + 0.0761465 L-Cysteine + 0.00280616 5,6,7,8-Tetrahydrofolate + 0.00280616 10-Formyltetrahydrofolate + 0.00280616 5-Methyltetrahydrofolate + 0.00280616 Biotin + 0.0195474 DATP + 0.00280616 Putrescine + 0.0792636 L-Histidine + 0.352233 L-Valine + 0.184355 L-Proline + 0.00280616 Adenosylcobalamin + 0.0124975 DGTP + 0.0195474 DTTP + 0.0124975 DCTP + 0.00280616 Siroheme + 0.0250106 Undecaprenyl diphosphate + 0.00280616 Zinc + 0.00280616 Spermidine + 0.00280616 Potassium + 0.375389 L-Leucine + 0.241799 L-Isoleucine + 0.00280616 ACP + 0.00280616 Calcium + 0.00280616 Copper + 0.00280616 Magnesium + 0.00280616 Manganese + 0.0311453 Phosphatidylethanolamine (dioctadecanoyl, n-C18:0) + 0.0311453 Phosphatidylglycerol (dioctadecanoyl, n-C18:0) + 0.00280616 Chloride + 0.00280616 Co2+ + 0.00280616 Ubiquinone-8 + 0.00280616 Menaquinone 8 + 0.00280616 2-Demethylmenaquinone 8 + 0.0250106 Core oligosaccharide lipid A + 0.0250106 PGP + 0.0311453 Cardiolipin (tetraoctadecanoyl, n-C18:0) + proteinsynth + dnarep + rnatrans => 40 H+ + 40 ADP + 39.9972 Phosphate + Biomass: total + 0.484608 Diphosphate + 0.00280616 5,6-Dimethylbenzimidazole + 0.00280616 Cobinamide + 0.00280616 Apoprotein + 0.0250106 PGPm1